EMBL GEMs Lactobacillus coleohominis 101 4 CHN: genome-scale metabolic model of Lactobacillus coleohominis 101 4 CHN
Built automatically with CarveMe from the RefSeq genome (Machado et al. 2018, PMID 30192979).

The model has 842 reactions, 654 metabolites and 348 genes. Metabolites by compartment: cytosol 460, extracellular space 116, periplasm 78.
The model file names no subsystems; reactions are grouped by the subsystem or pathway that their identifiers have in BiGG, VMH, KEGG or MetaCyc, so a group may be only a fragment of its pathway.

Subsystems (reactions, genes):
- Exchange and demand reactions: 115, 0
- Transport: 70, 53
- Cofactor and Prosthetic Group Biosynthesis: 64, 40
- Glycerophospholipid metabolism: 63, 7
- Alternate Carbon Metabolism: 58, 38
- Nucleotide Salvage Pathway: 55, 30
- Transport, Inner Membrane: 50, 16
- Cell Envelope Biosynthesis: 34, 18
- Transport, extracellular: 32, 15
- Transport, Outer Membrane Porin: 23, 0
- Purine and Pyrimidine Biosynthesis: 22, 20
- Inorganic Ion Transport and Metabolism: 19, 7
- Glycolysis / Gluconeogenesis: 15, 20
- Threonine and Lysine Metabolism: 12, 13
- Carbohydrates and related molecules: 10, 7
- Pyruvate metabolism: 9, 8
- Oxidative Phosphorylation: 9, 5
- Folate Metabolism: 9, 7
- Pentose phosphate pathway: 9, 8
- Glycine and Serine Metabolism: 8, 8
- Arginine and proline metabolism: 7, 4
- Nucleotides and nucleic acids: 7, 2
- Cysteine Metabolism: 7, 5
- Methionine Metabolism: 7, 2
- Alanine and Aspartate Metabolism: 7, 7
- Reactions with no subsystem: 7, 5
- Sterol Biosynthesis: 6, 3
- Butanoate metabolism: 5, 2
- Amino acids and related molecules: 5, 4
- Membrane Lipid Metabolism: 4, 1
- Galactose metabolism: 4, 3
- Nucleotide Metabolism: 3, 3
- Murein Recycling: 3, 1
- Secondary transporters: 3, 1
- Pyrimidine metabolism: 3, 2
- Glyoxylate Metabolism: 3, 2
- Murein Biosynthesis: 3, 4
- Anaplerotic Reactions: 3, 4
- Methylglyoxal Metabolism: 2, 2
- ATP-driven transport: 2, 4
- Aromatic Compound degradation: 2, 0
- Starch and sucrose metabolism: 2, 2
- Lipid & Cell Wall Metabolism: 2, 1
- Folate biosynthesis: 2, 3
- Polyprenyl Metabolism: 2, 1
- Fructose and mannose metabolism: 2, 1
- Putative Transporters: 2, 1
- Glutamate metabolism: 2, 2
- Glyoxylate and dicarboxylate metabolism: 2, 0
- Tyrosine, Tryptophan, and Phenylalanine Metabolism: 2, 1
- Citric Acid Cycle: 2, 1
- Mannitol Metabolism: 2, 1
- Vitamins and Cofactor Biosynthesis: 2, 1
- Biomass and maintenance functions: 2, 3
- TCA cycle: 2, 3
- Gluconeogenesis: 2, 1
- Glycine, serine, alanine, and threonine metabolism: 2, 1
- Benzoate degradation: 1, 1
- Vitamins & Cofactor Biosynthesis: 1, 1
- Pyruvate Met: 1, 1
- Nucleotides: 1, 1
- Purine metabolism (De novo): 1, 2
- IMP Biosynthesis: 1, 0
- beta-Alanine metabolism: 1, 0
- ARG transport: 1, 0
- Alanine, aspartate and glutamate metabolism: 1, 1
- Cellulose Metabolism: 1, 0
- Glycerolipid metabolism: 1, 1
- Phenylacetyl-CoA pathway: 1, 0
- Fatty Acid Metabolism: 1, 0
- Fatty acid synthesis: 1, 0
- Energy Metabolism: 1, 0
- Glycine, serine and threonine metabolism: 1, 0
- One carbon pool by folate: 1, 0
- Transport, Outer Membrane: 1, 0
- Central Metabolism: 1, 0
- Inositol phosphate metabolism: 1, 0
- Inositol Metabolism: 1, 0
- Nicotinate and nicotinamide metabolism: 1, 2
- Purine metabolism: 1, 1
- Nitrite metabolism: 1, 1
- Phenylalanine metabolism: 1, 0
- Respiration: 1, 1
- Histidine metabolism: 1, 1
- Raffinose Metabolism: 1, 1
- Photosynthesis: 1, 0
- Tryptophan metabolism: 1, 1
- Aminosugar metabolism: 1, 1

Biomass reaction Biomass reaction: 0.000215957 10-Formyltetrahydrofolate + 0.497466 L-Alanine + 0.000215957 S-Adenosyl-L-methionine + 0.286451 L-Arginine + 0.233442 L-Asparagine + 0.233442 L-Aspartate + 52.4155 ATP + 0.00504062 Calcium + 0.00504062 Chloride + 0.000557809 Coenzyme A + 9.68419e-05 Co2+ + 0.129292 CTP + 0.000686609 Cu2+ + 0.0886878 L-Cysteine + 0.0253397 DATP + 0.0261638 DCTP + 0.0261638 DGTP + 0.0253397 DTTP + 0.000215957 Flavin adenine dinucleotide oxidized + 0.00650293 Fe2+ + 0.00756142 Fe3+ + 0.254849 L-Glutamine + 0.254849 L-Glutamate + 0.59329 Glycine + 0.208303 GTP + 47.0666 H2O + 0.0917461 L-Histidine + 0.281354 L-Isoleucine + 0.189029 Potassium + 0.436303 L-Leucine + 0.332324 L-Lysine + 0.148832 L-Methionine + 0.00840103 Magnesium + 0.000215957 5,10-Methylenetetrahydrofolate + 0.000669178 Mn2+ + 9.68419e-05 Menaquinol 8 + 0.00177318 Nicotinamide adenine dinucleotide + 0.000432883 Nicotinamide adenine dinucleotide phosphate + 0.179414 L-Phenylalanine + 0.214074 L-Proline + 0.000215957 Pyridoxal 5'-phosphate + 0.000215957 Riboflavin + 0.208977 L-Serine + 0.004201 Sulfate + 0.000215957 5,6,7,8-Tetrahydrofolate + 0.000215957 Thiamine diphosphate + 0.245675 L-Threonine + 0.0550478 L-Tryptophan + 0.133541 L-Tyrosine + 0.0968419 Undecaprenyl-diphospho-N-acetylmuramoyl-(N-acetylglucosamine)-L-ala-D-glu-meso-2,6-diaminopimeloyl-D-ala-D-ala + 0.139553 UTP + 0.409798 L-Valine + 0.000330231 Zinc => 52.2462 ADP + 52.2462 H+ + 52.242 Phosphate + 0.749462 Diphosphate